Pathway: Nicotinate and nicotinamide metabolism - Brucella suis ZW043
KEGG pathway bsw00760
Organism: Brucella suis ZW043 (Prokaryotes > Bacteria > Alphaproteobacteria > Brucella)
Projected from a reference pathway through KEGG orthologs, so not all of it need apply to this organism.
Class: Metabolism > Metabolism of cofactors and vitamins

## Reactions
  Nicotinate D-ribonucleotide <=> Deamino-NAD+. ATP + Nicotinate D-ribonucleotide <=> Diphosphate + Deamino-NAD+ (R03005, EC 2.7.7.18). Catalysed by nicotinate-nucleotide adenylyltransferase: IY71_09030.
  Deamino-NAD+ => NAD+. ATP + Deamino-NAD+ + Ammonia <=> AMP + Diphosphate + NAD+ (R00189, EC 6.3.1.5). Catalysed by NAD+ synthase: IY71_05040.
  Succinate semialdehyde => Succinate. Succinate semialdehyde + NAD+ + H2O <=> Succinate + NADH + H+ (R00713, EC 1.2.1.16). Catalysed by succinate-semialdehyde dehydrogenase / glutarate-semialdehyde dehydrogenase: IY71_16355, IY71_07765, IY71_13065, gabD (IY71_08100).
  Succinate semialdehyde => Succinate. Succinate semialdehyde + NADP+ + H2O <=> Succinate + NADPH + H+ (R00714, EC 1.2.1.16, 1.2.1.79). Catalysed by succinate-semialdehyde dehydrogenase / glutarate-semialdehyde dehydrogenase: IY71_16355, IY71_07765, IY71_13065, gabD.
  Nicotinate D-ribonucleotide => Nicotinate D-ribonucleoside. Nicotinate D-ribonucleotide + H2O <=> Nicotinate D-ribonucleoside + Orthophosphate (R03346, EC 3.1.3.5). Catalysed by 5'/3'-nucleotidase: IY71_04415.
  Deamino-NAD+ => Nicotinate D-ribonucleotide. Deamino-NAD+ + H2O <=> AMP + Nicotinate D-ribonucleotide (R03004, EC 3.6.1.22, 3.6.1.9). Catalysed by NAD+ diphosphatase: IY71_00075; nucleoside triphosphate diphosphatase: IY71_05300.
  Nicotinamide => Nicotinate. Nicotinamide + H2O <=> Nicotinate + Ammonia (R01268, EC 3.5.1.19). Catalysed by nicotinamidase/pyrazinamidase: IY71_07200.
  NAD+ => Nicotinamide D-ribonucleotide. NAD+ + H2O <=> AMP + Nicotinamide D-ribonucleotide (R00103, EC 3.6.1.22, 3.6.1.9). Catalysed by NAD+ diphosphatase: IY71_00075; nucleoside triphosphate diphosphatase: IY71_05300.
  Nicotinamide D-ribonucleotide <=> NAD+. ATP + Nicotinamide D-ribonucleotide <=> Diphosphate + NAD+ (R00137, EC 2.7.7.18). Catalysed by nicotinate-nucleotide adenylyltransferase: IY71_09030.
  NAD+ => NADP+. ATP + NAD+ <=> ADP + NADP+ (R00104, EC 2.7.1.23). Catalysed by NAD+ kinase: IY71_04660.
  NAD+ <=> NADP+. NADPH + NAD+ + H+ <=> NADP+ + NADH + H+ (R13176, EC 7.1.1.1). Catalysed by proton-translocating NAD(P)+ transhydrogenase subunit alpha: IY71_15855, IY71_15860; proton-translocating NAD(P)+ transhydrogenase subunit beta: IY71_15850.
  Nicotinamide D-ribonucleotide => Nicotinate D-ribonucleotide. Nicotinamide D-ribonucleotide + H2O <=> Nicotinate D-ribonucleotide + Ammonia (R02322, EC 3.5.1.42). Catalysed by nicotinamide-nucleotide amidase: IY71_05575.
  Nicotinamide D-ribonucleotide => Nicotinamide-beta-riboside. Nicotinamide D-ribonucleotide + H2O <=> Nicotinamide-beta-riboside + Orthophosphate (R02323, EC 3.1.3.5). Catalysed by 5'/3'-nucleotidase: IY71_04415.
